Phenylpropanoid biosynthesis in Acidovorax avenae (strain ATCC 19860 / DSM 7227 / JCM 20985 / NCPPB 1011)
Subsystem of Path2Models BMID000000141860, a genome-scale metabolic model of Acidovorax avenae (strain ATCC 19860 / DSM 7227 / JCM 20985 / NCPPB 1011). It holds 3 reactions and 1 gene.
The model assigns no subsystems; reactions are grouped by the KEGG pathway of their KEGG reaction, so a group may be only a fragment of its pathway. Arrows are two-way because the pipeline did not curate directions.

1. Donor:hydrogen-peroxide oxidoreductase (MNXR15520_i), EC 1.11.1.21, 1.11.1.7
   4-hydroxycinnamyl alcohol ⇌ p-hydroxyphenyl lignin  (intracellular)
   Genes: katG
   KEGG R04007

2. Donor:hydrogen-peroxide oxidoreductase (MNXR15083_i), EC 1.11.1.21, 1.11.1.7
   coniferol ⇌ guaiacyl lignin  (intracellular)
   Genes: katG
   KEGG R02596

3. Donor:hydrogen-peroxide oxidoreductase (MNXR35951_i), EC 1.11.1.21, 1.11.1.7
   sinapyl alcohol ⇌ syringal lignin  (intracellular)
   Genes: katG
   KEGG R03919